Purine and Pyrimidine Biosynthesis in Microbacterium gubbeenense DSM 15944
Subsystem of EMBL GEMs Microbacterium gubbeenense DSM 15944, a genome-scale metabolic model of Microbacterium gubbeenense DSM 15944. It holds 20 reactions and 22 genes.
The model file names no subsystems; reactions are grouped by the subsystem or pathway that their identifiers have in BiGG, VMH, KEGG or MetaCyc, so a group may be only a fragment of its pathway.

1. Adenylosuccinate synthase (ADSS), EC 6.3.4.4
   L-Aspartate + GTP + IMP => N6-(1,2-Dicarboxyethyl)-AMP + GDP + 2 H+ + Phosphate  (cytosol)
   Genes: G510_RS0113490 [WP_029154036_1]

2. Adenylsuccinate lyase (ADSL1r), EC 4.3.2.2
   N6-(1,2-Dicarboxyethyl)-AMP <=> AMP + Fumarate  (cytosol)
   Genes: purB [WP_029153475_1]

3. Adenylosuccinate lyase (ADSL2r), EC 4.3.2.2
   (S)-2-[5-Amino-1-(5-phospho-D-ribosyl)imidazole-4-carboxamido]succinate <=> 5-Amino-1-(5-Phospho-D-ribosyl)imidazole-4-carboxamide + Fumarate  (cytosol)
   Genes: purB [WP_029153475_1]

4. Phosphoribosylaminoimidazolecarboxamide formyltransferase (AICART), EC 2.1.2.3
   10-Formyltetrahydrofolate + 5-Amino-1-(5-Phospho-D-ribosyl)imidazole-4-carboxamide <=> 5-Formamido-1-(5-phospho-D-ribosyl)imidazole-4-carboxamide + 5,6,7,8-Tetrahydrofolate  (cytosol)
   Genes: purH [WP_029152376_1]

5. IMP cyclohydrolase (IMPC), EC 3.5.4.10
   H2O + IMP <=> 5-Formamido-1-(5-phospho-D-ribosyl)imidazole-4-carboxamide  (cytosol)
   Genes: purH [WP_029152376_1]

6. Phosphoribosylglycinamide formyltransferase (GARFT), EC 2.1.2.2
   10-Formyltetrahydrofolate + N1-(5-Phospho-D-ribosyl)glycinamide <=> N2-Formyl-N1-(5-phospho-D-ribosyl)glycinamide + H+ + 5,6,7,8-Tetrahydrofolate  (cytosol)
   Genes: purN [WP_029152377_1]

7. Phosphoribosylformylglycinamidine synthase (PRFGS), EC 6.3.5.3
   ATP + N2-Formyl-N1-(5-phospho-D-ribosyl)glycinamide + L-Glutamine + H2O => ADP + 2-(Formamido)-N1-(5-phospho-D-ribosyl)acetamidine + L-Glutamate + H+ + Phosphate  (cytosol)
   Genes: G510_RS0109295 [WP_029153422_1] or (purQ [WP_029154135_1] and purL [WP_036323533_1])

8. Phosphoribosylaminoimidazole synthase (PRAIS), EC 6.3.3.1
   ATP + 2-(Formamido)-N1-(5-phospho-D-ribosyl)acetamidine => ADP + 5-amino-1-(5-phospho-D-ribosyl)imidazole + 2 H+ + Phosphate  (cytosol)
   Genes: purM [WP_029154201_1]

9. Aspartate carbamoyltransferase (ASPCT), EC 2.1.3.2
   L-Aspartate + Carbamoyl phosphate => N-Carbamoyl-L-aspartate + H+ + Phosphate  (cytosol)
   Genes: G510_RS0100245 [WP_029151938_1]

10. Dihydroorotase (DHORTS), EC 3.5.2.3
   (S)-Dihydroorotate + H2O <=> N-Carbamoyl-L-aspartate + H+  (cytosol)
   Genes: G510_RS0100240 [WP_029151937_1]

11. CTP synthase (glutamine) (CTPS2), EC 6.3.4.2
   ATP + L-Glutamine + H2O + UTP => ADP + CTP + L-Glutamate + 2 H+ + Phosphate  (cytosol)
   Genes: G510_RS0111160 [WP_029153692_1]

12. Dihydoorotic acid dehydrogenase (quinone8) (DHORD2)
   (S)-Dihydroorotate + Ubiquinone-8 => Orotate + Ubiquinol-8  (cytosol)
   Genes: G510_RS0101760 [WP_029152191_1]

13. Orotate phosphoribosyltransferase (ORPT), EC 2.4.2.10
   Orotidine 5'-phosphate + Diphosphate <=> Orotate + 5-Phospho-alpha-D-ribose 1-diphosphate  (cytosol)
   Genes: pyrE [WP_029153179_1]

14. Glutamine phosphoribosyldiphosphate amidotransferase (GLUPRT), EC 2.4.2.14
   L-Glutamine + H2O + 5-Phospho-alpha-D-ribose 1-diphosphate => L-Glutamate + Diphosphate + 5-Phospho-beta-D-ribosylamine  (cytosol)
   Genes: purF [WP_029154202_1] or hisH [WP_036321674_1]

15. Phosphoribosylglycinamide synthase (PRAGSr), EC 6.3.4.13
   ATP + Glycine + 5-Phospho-beta-D-ribosylamine <=> ADP + N1-(5-Phospho-D-ribosyl)glycinamide + H+ + Phosphate  (cytosol)
   Genes: purD [WP_029154198_1]

16. Dihydroorotic acid (menaquinone-8) (DHORD5)
   (S)-Dihydroorotate + Menaquinone 8 => Menaquinol 8 + Orotate  (cytosol)
   Genes: G510_RS0101760 [WP_029152191_1] or (WP_051216747.1 and G510_RS0112550 [WP_051216749_1])

17. IMP dehydrogenase (IMPD), EC 1.1.1.205
   H2O + IMP + Nicotinamide adenine dinucleotide => H+ + Nicotinamide adenine dinucleotide - reduced + Xanthosine 5'-phosphate  (cytosol)
   Genes: G510_RS0103040 [WP_029152401_1]

18. GMP synthase (GMPS2), EC 6.3.5.2
   ATP + L-Glutamine + H2O + Xanthosine 5'-phosphate => AMP + L-Glutamate + GMP + 2 H+ + Diphosphate  (cytosol)
   Genes: guaA [WP_029152388_1]

19. Orotidine-5'-phosphate decarboxylase (OMPDC), EC 4.1.1.23
   H+ + Orotidine 5'-phosphate => CO2 + UMP  (cytosol)
   Genes: pyrF [WP_029151933_1]

20. Phosphoribosylaminoimidazolesuccinocarboxamide synthase (PRASCSi), EC 6.3.2.6
   5-amino-1-(5-phospho-D-ribosyl)imidazole-4-carboxylate + L-Aspartate + ATP => (S)-2-[5-Amino-1-(5-phospho-D-ribosyl)imidazole-4-carboxamido]succinate + ADP + H+ + Phosphate  (cytosol)
   Genes: G510_RS0107080 [WP_029153065_1]